model_spneumoniaeR6 (BioSystemsUM/BioISO): Nicotinate and nicotinamide metabolism
Organism: an organism or community that the file does not name
9 reactions and 7 genes.

reaction | equation | compartment | EC | gene rule | PMID
R00104_C3_cytop: ATP+NAD+=>ADP+NADP+ | ATP + NAD+ → NADP+ + ADP | cytoplasmic | 2.7.1.23 | ppnK | -
R00137_C3_cytop: ATP+NicotinamideD-ribonucleotide+H+=>Diphosphate+NAD+ | Nicotinamide D-ribonucleotide + H+ + ATP → Diphosphate + NAD+ | cytoplasmic | 2.7.7.1, 2.7.7.18 | nadD | -
R02323_C3_cytop: NicotinamideD-ribonucleotide+H2O+H+<=>Nicotinamide-beta-riboside+Orthophosphate | H2O + Nicotinamide D-ribonucleotide + H+ ⇌ Nicotinamide-beta-riboside + Orthophosphate | cytoplasmic | 3.1.3.5 | spr1057 | -
R02294_C3_cytop: Nicotinamide-beta-riboside+Orthophosphate<=>Nicotinamide+alpha-D-Ribose1-phosphate+H+ | Nicotinamide-beta-riboside + Orthophosphate ⇌ H+ + alpha-D-Ribose 1-phosphate + Nicotinamide | cytoplasmic | 2.4.2.1 | pnp or deoD | -
R02295_C3_cytop: NicotinateD-ribonucleoside+Orthophosphate<=>Nicotinate+alpha-D-Ribose1-phosphate+H+ | Nicotinate D-ribonucleoside + Orthophosphate ⇌ Nicotinate + H+ + alpha-D-Ribose 1-phosphate | cytoplasmic | 2.4.2.1 | pnp or deoD | -
R01724_C3_cytop: Nicotinate+5-Phospho-alpha-D-ribose1-diphosphate+H+=>NicotinateD-ribonucleotide+Diphosphate | 5-Phospho-alpha-D-ribose 1-diphosphate + Nicotinate + H+ → Nicotinate D-ribonucleotide + Diphosphate | cytoplasmic | 2.4.2.11 | spr1277 | -
R03005_C3_cytop: ATP+NicotinateD-ribonucleotide=>Diphosphate+Deamino-NAD+ | ATP + Nicotinate D-ribonucleotide → Deamino-NAD+ + Diphosphate | cytoplasmic | 2.7.7.1, 2.7.7.18 | nadD | -
R00189_C3_cytop: ATP+Deamino-NAD++NH3=>AMP+Diphosphate+NAD+ | NH3 + Deamino-NAD+ + ATP → AMP + Diphosphate + NAD+ | cytoplasmic | 6.3.1.5, 6.3.5.1 | nadE | -
R03346_C3_cytop: NicotinateD-ribonucleotide+H2O=>NicotinateD-ribonucleoside+Orthophosphate | H2O + Nicotinate D-ribonucleotide → Nicotinate D-ribonucleoside + Orthophosphate | cytoplasmic | 3.1.3.5 | spr1057 | -

Genes: pnp, deoD, ppnK, nadE, spr1277, nadD, spr1057